AGORA2 Escherichia coli O104 H4 str Ec11 5603: Tyrosine metabolism
Organism: Escherichia coli O104 H4 str Ec11 5603
10 reactions and 22 genes.

1. 3, 4-Dihydroxyphenylethyleneglycol:NAD+ Oxidoreductase, EC 1.1.1.1
   3,4-Dihydroxymandelaldehyde + H+ + NADH <-> 3,4-Dihydroxyphenylethyleneglycol + NAD+  (cytosol)
   Genes: WP_000061766.1 or BAE71_RS03405 or BAE71_RS00845 or BAE71_RS09075 or WP_001386983.1 or WP_000737352.1 or BAE71_RS24845 or BAE71_RS23020 or BAE71_RS10490 or BAE71_RS27305

2. Arogenate dehydrogenase (NAD+), EC 1.3.1.43
   L-Arogenate + NAD+ <-> CO2 + NADH + L-tyrosine  (cytosol)
   Genes: 1240765.3.3453_10_23.peg

3. 2-iminoacetate synthase
   S-Adenosyl-L-methionine + NADPH + L-tyrosine <-> 5-Deoxyadenosine + H+ + Iminoglycine + L-methionine + NADP+ + p-Cresol  (cytosol)
   Genes: 1240765.3.5094.peg

4. Tyrosine Transaminase, EC 2.6.1.1, 2.6.1.5, 2.6.1.57, 2.6.1.9
   2-Oxoglutarate + L-tyrosine <-> 3-(4-hydroxyphenyl)pyruvate + L-glutamate  (cytosol)
   Genes: 1240765.3.1332_21.peg or 1240765.3.266_21.peg or 1240765.3.2863_20.peg or 1240765.3.5165_16.peg

5. 4-Hydroxyphenylpyruvate:oxygen oxidoreductase (decarboxylating)
   2 3-(4-hydroxyphenyl)pyruvate + O2 -> 2 4-hydroxyphenylacetate + 2 CO2  (cytosol)
   Genes: WP_000815352.1

6. 3-Maleylpyruvate cis-trans-isomerase
   Maleylpyruvate <-> 3-Fumarylpyruvate  (cytosol)
   Genes: WP_000969376.1 or WP_000861334.1

7. prephenate dehydrogenase, EC 1.3.1.12
   NAD+ + Prephenate -> 3-(4-hydroxyphenyl)pyruvate + CO2 + NADH  (cytosol)
   Genes: 1240765.3.3453_10_23.peg

8. PrephenateNADP+ oxidoreductase(decarboxylating), EC 1.3.1.13
   NADP+ + Prephenate -> 3-(4-hydroxyphenyl)pyruvate + CO2 + NADPH  (cytosol)
   Genes: BAE71_RS17385

9. ATP:[protein]-L-tyrosine O-phosphotransferase (receptor-type)
   ATP + H+ + Protein tyrosine <-> Protein Tyrosine Phosphate + ADP  (cytosol)
   Genes: WP_071589049.1

10. Tyramine:Oxygen Oxidoreductase (Deaminating) (Flavin-Containing) (Cytosol), EC 1.4.3.21, 1.4.3.4, 1.4.9.2, 1.4.99.4
   H2O + O2 + Tyramine -> (4-hydroxyphenyl)acetaldehyde + Hydrogen peroxide + Ammonium  (cytosol)
   Genes: BAE71_RS10050

Genes: 1240765.3.5094.peg, WP_000061766.1, BAE71_RS03405, BAE71_RS00845, BAE71_RS09075, WP_001386983.1, WP_000737352.1, BAE71_RS24845, BAE71_RS23020, BAE71_RS10490, BAE71_RS27305, WP_000815352.1, 1240765.3.3453_10_23.peg, WP_000969376.1, WP_000861334.1, BAE71_RS17385, WP_071589049.1, BAE71_RS10050, 1240765.3.1332_21.peg, 1240765.3.266_21.peg, 1240765.3.2863_20.peg, 1240765.3.5165_16.peg